Cardiolipin Biosynthesis CL(20:5(5Z,8Z,11Z,14Z,17Z)/18:4(6Z,9Z,12Z,15Z)/22:5(4Z,7Z,10Z,13Z,16Z)/16:1(9Z)) (SMP0244595)

Organism: Homo sapiens
Category: Metabolite Pathway / Metabolic

Summary:
Cardiolipin (CL) is an important component of the inner mitochondrial membrane where it constitutes about 20% of the total lipid composition. It is essential for the optimal function of numerous enzymes that are involved in mitochondrial energy metabolism (Wikipedia). Cardiolipin biosynthesis occurs mainly in the mitochondria, but there also exists an alternative synthesis route for CDP-diacylglycerol that takes place in the endoplasmic reticulum. This second route may supplement this pathway. All membrane-localized enzymes are coloured dark green in the image. First, dihydroxyacetone phosphate (or glycerone phosphate) from glycolysis is used by the cytosolic enzyme glycerol-3-phosphate dehydrogenase [NAD(+)] to synthesize sn-glycerol 3-phosphate. Second, the mitochondrial outer membrane enzyme glycerol-3-phosphate acyltransferase esterifies an acyl-group to the sn-1 position of sn-glycerol 3-phosphate to form 1-acyl-sn-glycerol 3-phosphate (lysophosphatidic acid or LPA). Third, the enzyme 1-acyl-sn-glycerol-3-phosphate acyltransferase converts LPA into phosphatidic acid (PA or 1,2-diacyl-sn-glycerol 3-phosphate) by esterifying an acyl-group to the sn-2 position of the glycerol backbone. PA is then transferred to the inner mitochondrial membrane to continue cardiolipin synthesis. Fourth, magnesium-dependent phosphatidate cytidylyltransferase catalyzes the conversion of PA into CDP-diacylglycerol. Fifth, CDP-diacylglycerol--glycerol-3-phosphate 3-phosphatidyltransferase synthesizes phosphatidylglycerophosphate (PGP). Sixth, phosphatidylglycerophosphatase and protein-tyrosine phosphatase dephosphorylates PGP to form phosphatidylglycerol (PG). Last, cardiolipin synthase catalyzes the synthesis of cardiolipin by transferring a phosphatidyl group from a second CDP-diacylglycerol to PG. It requires a divalent metal cation cofactor.

Proteins:
Glycerol-3-phosphate dehydrogenase [NAD(+)], cytoplasmic (GPD1, P21695); 1-Acyl-sn-glycerol-3-phosphate acyltransferase epsilon (AGPAT5, Q9NUQ2); Phosphatidate cytidylyltransferase 2 (CDS2, O95674); CDP-diacylglycerol--glycerol-3-phosphate 3-phosphatidyltransferase, mitochondrial (PGS1, Q32NB8); Phosphatidylglycerophosphatase and protein-tyrosine phosphatase 1 (PTPMT1, Q8WUK0); Cardiolipin synthase (CRLS1, Q9UJA2); Glycerol-3-phosphate acyltransferase

Genes in the diagram:
GPAM

Metabolites:
CDP-DG(22:5(4Z,7Z,10Z,13Z,16Z)/16:1(9Z)); Coenzyme A; Cytidine monophosphate; Cytidine triphosphate; Dihydroxyacetone phosphate; Eicosapentaenoyl-CoA; Glycerol 3-phosphate; Hydrogen Ion; LysoPA(20:5(5Z,8Z,11Z,14Z,17Z)/0:0); NAD; NADH; PA(20:5(5Z,8Z,11Z,14Z,17Z)/18:4(6Z,9Z,12Z,15Z)); PG(16:0/16:0); Phosphate; Pyrophosphate; Stearidonoyl-CoA; Water

Reactions among these elements:
1. Dihydroxyacetone phosphate + NADH => Glycerol 3-phosphate + NAD; enzyme: Glycerol-3-phosphate dehydrogenase [NAD(+)], cytoplasmic (GPD1)
2. Eicosapentaenoyl-CoA + Glycerol 3-phosphate => Coenzyme A + LysoPA(20:5(5Z,8Z,11Z,14Z,17Z)/0:0); enzyme: Glycerol-3-phosphate acyltransferase (GPAM)

References:
PMID 16678169, PMID 21173190, PMID 22409430, PMID 16460752, PMID 24549054, PMID 7772607, PMID 14702039, PMID 17974005